Cell wall biosynthesis in Dermacoccus nishinomiyaensis
Subsystem of Dermacoccus_nishinomiyaensis (opencobra/cobratoolbox), a genome-scale metabolic model of Dermacoccus nishinomiyaensis. It holds 33 reactions and 22 genes.

- 2 H+ + CMP + Plasmenylethanolamine <-> CDP-ethanolamine(1-) + 1-Alkenyl-2-acylglycerol in the cytosol. R07384, encoded by g.244937.CDS.1753.
- Ethanolamine -> Ammonium + acetaldehyde in the cytosol. Ethanolamine ammonia-lyase (EC 4.3.1.7), encoded by g.244937.CDS.762.
- phosphate + Ethanolamine -> Hydrogen peroxide + (2-Aminoethyl)phosphonate in the cytosol. Ethanolamine phosphorylase, encoded by g.244937.CDS.679 or g.244937.CDS.1518 or g.244937.CDS.813.
- Acetyl-CoA + D-Glucosamine 1-phosphate -> H+ + CoA + N-Acetyl-D-glucosamine 1-phosphate in the cytosol. glucosamine-1-phosphate N-acetyltransferase (EC 2.3.1.157, 2.3.1.4), encoded by g.244937.CDS.2344 and g.244937.CDS.2344.
- Ammonium + ATP + Undecaprenyl-diphospho-N-acetylmuramoyl-(N-acetylglucosamine)-L-alanyl-D-glutamyl-L-lysyl-D-alanyl-D-alanine -> H+ + ADP + phosphate + Undecaprenyl-diphospho-N-acetylmuramoyl-(N-acetylglucosamine)-L-alanyl-D-glutaminyl-L-lysyl-D-alanyl-D-alanine in the cytosol. glutamine synthetase (uaaAgld) (EC 6.3.1.2), encoded by g.244937.CDS.1392 or g.244937.CDS.1298.
- D-Glucosamine 1-phosphate <-> D-Glucosamine 6-phosphate in the cytosol. phosphoglucosamine mutase (EC 5.4.2.10), encoded by g.244937.CDS.50.
- 24 UDP-N-acetyl-alpha-D-glucosamine(2-) + Myristoyllipoteichoic acid (n=24), linked, unsubstituted <-> 24 H+ + 24 UDP + Myristoyllipoteichoic acid (n=24), linked, N-acetyl-D-glucosamine in the cytosol. myristoyl-lipoteichoic acid synthesis (n=24), linked, N-acetylglucosamine substituted, encoded by g.244937.CDS.1395.
- 24 UDP-N-acetyl-alpha-D-glucosamine(2-) + Palmitoyllipoteichoic acid (n=24), linked, unsubstituted <-> 24 H+ + 24 UDP + Palmitoyllipoteichoic acid (n=24), linked, N-acetyl-D-glucosamine in the cytosol. palmitoyl-lipoteichoic acid synthesis (n=24), linked, N-acetylglucosamine substituted, encoded by g.244937.CDS.1395.
- 24 UDP-N-acetyl-alpha-D-glucosamine(2-) + Stearoyllipoteichoic acid (n=24), linked, unsubstituted <-> 24 H+ + 24 UDP + Stearoyllipoteichoic acid (n=24), linked, N-acetyl-D-glucosamine in the cytosol. stearoyl-lipoteichoic acid synthesis (n=24), linked, N-acetylglucosamine substituted, encoded by g.244937.CDS.1395.
- 24 UDP-N-acetyl-alpha-D-glucosamine(2-) + Anteisopentadecanoyllipoteichoic acid (n=24), linked, unsubstituted <-> 24 H+ + 24 UDP + Anteisopentadecanoyllipoteichoic acid (n=24), linked, N-acetyl-D-glucosamine in the cytosol. anteisopentadecanoyl-lipoteichoic acid synthesis (n=24), linked, N-acetylglucosamine substituted, encoded by g.244937.CDS.1395.
- 24 UDP-N-acetyl-alpha-D-glucosamine(2-) + Anteisoheptadecanoyllipoteichoic acid (n=24), linked, unsubstituted <-> 24 H+ + 24 UDP + Anteisoheptadecanoyllipoteichoic acid (n=24), linked, N-acetyl-D-glucosamine in the cytosol. anteisoheptadecanoyl-lipoteichoic acid synthesis (n=24), linked, N-acetylglucosamine substituted, encoded by g.244937.CDS.1395.
- 24 UDP-N-acetyl-alpha-D-glucosamine(2-) + Isotetradecanoyllipoteichoic acid (n=24), linked, unsubstituted <-> 24 H+ + 24 UDP + Isotetradecanoyllipoteichoic acid (n=24), linked, N-acetyl-D-glucosamine in the cytosol. isotetradecanoyl-lipoteichoic acid synthesis (n=24), linked, N-acetylglucosamine substituted, encoded by g.244937.CDS.1395.
- 24 UDP-N-acetyl-alpha-D-glucosamine(2-) + Isopentadecanoyllipoteichoic acid (n=24), linked, unsubstituted <-> 24 H+ + 24 UDP + Isopentadecanoyllipoteichoic acid (n=24), linked, N-acetyl-D-glucosamine in the cytosol. isopentadecanoyl-lipoteichoic acid synthesis (n=24), linked, N-acetylglucosamine substituted, encoded by g.244937.CDS.1395.
- 24 UDP-N-acetyl-alpha-D-glucosamine(2-) + Isohexadecanoyllipoteichoic acid (n=24), linked, unsubstituted <-> 24 H+ + 24 UDP + Isohexadecanoyllipoteichoic acid (n=24), linked, N-acetyl-D-glucosamine in the cytosol. isohexadecanoyl-lipoteichoic acid synthesis (n=24), linked, N-acetylglucosamine substituted, encoded by g.244937.CDS.1395.
- 24 UDP-N-acetyl-alpha-D-glucosamine(2-) + Isoheptadecanoyllipoteichoic acid (n=24), linked, unsubstituted <-> 24 H+ + 24 UDP + Isoheptadecanoyllipoteichoic acid (n=24), linked, N-acetyl-D-glucosamine in the cytosol. isoheptadecanoyl-lipoteichoic acid synthesis (n=24), linked, N-acetylglucosamine substituted, encoded by g.244937.CDS.1395.
- Peptidoglycan polymer (n-1 subunits) + Prenol-45n teichoic acid-alanine substituted <-> Undecaprenyl phosphate + glycerol teichoic acid (n=45), linked, D-ala substituted in the cytosol. Teichoic acid D-alanine substituted export, encoded by unknown gene and g.244937.CDS.2115.
- UDP-N-acetyl-alpha-D-glucosamine(2-) + Undecaprenyl phosphate -> UMP + Undecaprenyl diphospho N-acetyl-glucosamine in the cytosol. UDP-N-acetylglucosamine:undecaprenylphosphate N-acetylglucosamine -1-phosphate transferase, encoded by g.244937.CDS.1395.
- Undecaprenyl phosphate + UDP-N-acetylmuramoyl-L-alanyl-gamma-D-glutamyl-L-lysyl-D-alanyl-D-alanine -> UMP + Undecaprenyl-diphospho-N-acetylmuramoyl-L-alanyl-gamma-D-glutamyl-L-lysyl-D-alanyl-D-alanine in the cytosol. phospho-N-acetylmuramoyl-pentapeptide-transferase (gamma-glutamate) (EC 2.7.8.13), encoded by g.244937.CDS.1753.
- UDP-N-acetyl-alpha-D-glucosamine(2-) + Undecaprenyl-diphospho-N-acetylmuramoyl-L-alanyl-gamma-D-glutamyl-L-lysyl-D-alanyl-D-alanine -> H+ + UDP + Undecaprenyl-diphospho-N-acetylmuramoyl-(N-acetylglucosamine)-L-alanyl-gamma-D-glutamyl-L-lysyl-D-alanyl-D-alanine in the cytosol. UDP-N-acetylglucosamine-N-acetylmuramyl-(pentapeptide)pyrophosphoryl-undecaprenol N-acetylglucosamine transferase (EC 2.4.1.227), encoded by g.244937.CDS.1836.
- Ammonium + ATP + Undecaprenyl-diphospho-N-acetylmuramoyl-(N-acetylglucosamine)-L-alanyl-gamma-D-glutamyl-L-lysyl-D-alanyl-D-alanine -> H+ + ADP + phosphate + Undecaprenyl-diphospho-N-acetylmuramoyl-(N-acetylglucosamine)-L-alanyl-D-isoglutaminyl-L-lysyl-D-alanyl-D-alanine in the cytosol. glutamine synthetase (uaaGgla) (EC 6.3.1.2, 6.3.5.-), encoded by g.244937.CDS.1392 or g.244937.CDS.1298.
- Undecaprenyl phosphate + UDP-N-acetylmuramoyl-L-alanyl-D-glutamyl-meso-2,6-diaminopimeloyl-D-alanyl-D-alanine -> UMP + Undecaprenyl-diphospho-N-acetylmuramoyl-L-alanyl-D-glutamyl-meso-2,6-diaminopimeloyl-D-alanyl-D-alanine in the cytosol. phospho-N-acetylmuramoyl-pentapeptide-transferase (meso-2,6-diaminopimelate) (EC 2.7.8.13), encoded by g.244937.CDS.1753.
- UDP-N-acetyl-alpha-D-glucosamine(2-) + Undecaprenyl-diphospho-N-acetylmuramoyl-L-alanyl-D-glutamyl-meso-2,6-diaminopimeloyl-D-alanyl-D-alanine -> H+ + UDP + Undecaprenyl-diphospho-N-acetylmuramoyl-(N-acetylglucosamine)-L-ala-D-glu-meso-2,6-diaminopimeloyl-D-ala-D-ala in the cytosol. UDP-N-acetylglucosamine-N-acetylmuramyl-(pentapeptide)pyrophosphoryl-undecaprenol N-acetylglucosamine transferase (EC 2.4.1.227), encoded by g.244937.CDS.1836.
- Ammonium + ATP + Undecaprenyl-diphospho-N-acetylmuramoyl-(N-acetylglucosamine)-L-ala-D-glu-meso-2,6-diaminopimeloyl-D-ala-D-ala -> H+ + ADP + phosphate + Undecaprenyl-diphospho-N-acetylmuramoyl-(N-acetylglucosamine)-L-alanyl-D-glutaminyl-meso-2,6-diaminopimeloyl-D-alanyl-D-alanine in the cytosol. glutamine synthetase (uaagmda) (EC 6.3.1.2), encoded by g.244937.CDS.1298 or g.244937.CDS.1392.
- H+ + Undecaprenyl-diphospho-N-acetylmuramoyl-(N-acetylglucosamine)-L-ala-D-glu-meso-2,6-diaminopimeloyl-D-ala-D-ala + Peptidoglycan polymer (n-1 subunits) -> CO2 + Undecaprenyl diphosphate + Peptidoglycan polymer (n subunits) in the cytosol. Peptidoglycan subunit synthesis, encoded by g.244937.CDS.2516 or g.244937.CDS.377.
- H2O + Undecaprenyl diphosphate -> H+ + phosphate + Undecaprenyl phosphate in the cytosol. undecaprenyl-diphosphatase, encoded by g.244937.CDS.1138.
- Peptidoglycan polymer (n-1 subunits) + Prenol-45n teichoic acid-glucose substituted <-> Undecaprenyl phosphate + glycerol teichoic acid (n=45), linked, glucose substituted in the cytosol. Teichoic acid glucose substituted export, encoded by g.244937.CDS.2115 and unknown gene.
- Peptidoglycan polymer (n-1 subunits) + Prenol-45n teichoic acid <-> Undecaprenyl phosphate + glycerol teichoic acid (n=45), linked, unsubstituted in the cytosol. Teichoic acid unsubstituted export, encoded by unknown gene and g.244937.CDS.2115.
- H+ + NADPH + UDP-N-acetyl-3-O-(1-carboxyvinyl)-D-glucosamine -> NADP+ + UDP-N-acetylmuramate in the cytosol. UDP-N-acetylenolpyruvoylglucosamine reductase (EC 1.3.1.98), encoded by g.244937.CDS.244.
- ATP + L-alanine + UDP-N-acetylmuramate -> H+ + ADP + phosphate + UDP-N-acetylmuramoyl-L-alanine in the cytosol. UDP-N-acetylmuramoyl-L-alanine synthetase (EC 6.3.2.8), encoded by g.244937.CDS.1331.
- ATP + D-Glutamate + UDP-N-acetylmuramoyl-L-alanine -> H+ + ADP + phosphate + UDP-N-acetylmuramoyl-L-alanyl-D-glutamate in the cytosol. UDP-N-acetylmuramoyl-L-alanyl-D-glutamate synthetase (EC 6.3.2.9), encoded by g.244937.CDS.1103.
- meso-2,6-Diaminoheptanedioate + ATP + UDP-N-acetylmuramoyl-L-alanyl-D-glutamate -> H+ + ADP + phosphate + UDP-N-acetylmuramoyl-L-alanyl-D-gamma-glutamyl-meso-2,6-diaminopimelate in the cytosol. UDP-N-acetylmuramoyl-L-alanyl-D-glutamyl-meso-2,6-diaminopimelate synthetase (EC 6.3.2.13), encoded by g.244937.CDS.42.
- ATP + D-Alanyl-D-alanine + UDP-N-acetylmuramoyl-L-alanyl-D-gamma-glutamyl-meso-2,6-diaminopimelate -> H+ + ADP + phosphate + UDP-N-acetylmuramoyl-L-alanyl-D-glutamyl-meso-2,6-diaminopimeloyl-D-alanyl-D-alanine in the cytosol. UDP-N-acetylmuramoyl-L-alanyl-D-glutamyl-meso-2,6-diaminopimeloyl-D-alanyl-D-alanine synthetase (EC 6.3.2.10), encoded by g.244937.CDS.1391.
- 8 Isopentenyl diphosphate + Farnesyl diphosphate -> 8 Diphosphate + Undecaprenyl diphosphate in the cytosol. Undecaprenyl diphosphate synthase (EC 2.5.1, 2.5.1.31, 2.5.1.), encoded by g.244937.CDS.1821 or g.244937.CDS.2194.

Genes: g.244937.CDS.1395, g.244937.CDS.1753, g.244937.CDS.762, g.244937.CDS.679, g.244937.CDS.1518, g.244937.CDS.813, g.244937.CDS.2344, g.244937.CDS.1392, g.244937.CDS.1298, g.244937.CDS.2516, g.244937.CDS.377, g.244937.CDS.50, g.244937.CDS.2115, g.244937.CDS.42, g.244937.CDS.1836, g.244937.CDS.1103, g.244937.CDS.1331, g.244937.CDS.244, g.244937.CDS.1138, g.244937.CDS.1821, g.244937.CDS.2194, g.244937.CDS.1391